1262993.0 (lanl/friendlyNets): Transport
Organism: Firmicutes bacterium CAG:791
112 reactions and 88 genes.
The model file names no subsystems; reactions are grouped by the subsystem or pathway that their identifiers have in BiGG, VMH, KEGG or MetaCyc, so a group may be only a fragment of its pathway.

1. Transport of dicarboxylates, extracellular, EC 2.A.56.-.-
   H+ [extracellular space] + Fumarate [extracellular space] <=> Fumarate [cytosol] + H+ [cytosol]
   Genes: CCX65420.1

2. D-galactose transport via ABC system
   Galactose [extracellular space] + H2O [cytosol] + ATP [cytosol] => Galactose [cytosol] + ADP [cytosol] + Phosphate [cytosol] + H+ [cytosol]
   Genes: CCX66441.1 or CCX66445.1 or CCX66449.1 or CCX66438.1

3. Transport of succinate, extracellular, EC 2.A.56.-.-
   Succinate [extracellular space] + H+ [extracellular space] <=> Succinate [cytosol] + H+ [cytosol]
   Genes: CCX65420.1

4. L-methionine R-oxide transport via ABC system
   L-methionine R-oxide [extracellular space] + H2O [cytosol] + ATP [cytosol] => L-methionine R-oxide [cytosol] + ADP [cytosol] + Phosphate [cytosol] + H+ [cytosol]
   Genes: CCX64880.1 and CCX64881.1

5. Lead (Pb+2) ABC transporter
   Pb [cytosol] + H2O [cytosol] + ATP [cytosol] => Pb [extracellular space] + ADP [cytosol] + Phosphate [cytosol] + H+ [cytosol]
   Genes: CCX66843.1 or CCX64481.1

6. D-xylose transport via ABC system
   Xylose [extracellular space] + H2O [cytosol] + ATP [cytosol] => Xylose [cytosol] + ADP [cytosol] + Phosphate [cytosol] + H+ [cytosol]
   Genes: CCX64948.1 or CCX64946.1

7. D-xylose transport in via proton symport
   H+ [extracellular space] + Xylose [extracellular space] <=> H+ [cytosol] + Xylose [cytosol]
   Genes: CCX65244.1

8. oligopeptide-transporting ATPase, EC 3.6.3.23, 3.A.1.5.-
   L-alanylglycine [extracellular space] + H2O [cytosol] + ATP [cytosol] => L-alanylglycine [cytosol] + ADP [cytosol] + Phosphate [cytosol] + H+ [cytosol]
   Genes: CCX64802.1

9. Dipeptide transport via ABC system (ala-thr), EC 3.A.1.5.-
   ala-L-Thr-L [extracellular space] + H2O [cytosol] + ATP [cytosol] => ala-L-Thr-L [cytosol] + ADP [cytosol] + Phosphate [cytosol] + H+ [cytosol]
   Genes: CCX64802.1

10. Dipeptide transport via ABC system (ala-glu), EC 3.A.1.5.-
   ala-L-glu-L [extracellular space] + H2O [cytosol] + ATP [cytosol] => ala-L-glu-L [cytosol] + ADP [cytosol] + Phosphate [cytosol] + H+ [cytosol]
   Genes: CCX64802.1

11. salicin transport via PEP:Pyr PTS
   Salicin [extracellular space] + Phosphoenolpyruvate [cytosol] <=> Salicin-6P [cytosol] + Pyruvate [cytosol]
   Genes: CCX63715.1

12. D-glucosamine transport via PEP:Pyr PTS
   GLUM [extracellular space] + Phosphoenolpyruvate [cytosol] <=> D-Glucosamine phosphate [cytosol] + Pyruvate [cytosol]
   Genes: CCX63715.1

13. D-fructose transport via PEP:Pyr PTS
   D-Fructose [extracellular space] + Phosphoenolpyruvate [cytosol] <=> D-fructose-1-phosphate [cytosol] + Pyruvate [cytosol]
   Genes: CCX63715.1

14. mannitol transport via PEP:Pyr PTS
   D-Mannitol [extracellular space] + Phosphoenolpyruvate [cytosol] <=> D-mannitol-1-phosphate [cytosol] + Pyruvate [cytosol]
   Genes: CCX63715.1

15. maltose transport via PEP:Pyr PTS
   Maltose [extracellular space] + Phosphoenolpyruvate [cytosol] <=> maltose-6-phosphate [cytosol] + Pyruvate [cytosol]
   Genes: CCX63715.1

16. sucrose transport via PEP:Pyr PTS
   Sucrose [extracellular space] + Phosphoenolpyruvate [cytosol] <=> 6-Phosphosucrose [cytosol] + Pyruvate [cytosol]
   Genes: CCX63715.1

17. Galactitol transport via PEP:Pyr PTS
   Dulcose [extracellular space] + Phosphoenolpyruvate [cytosol] <=> Galactitol 1-phosphate [cytosol] + Pyruvate [cytosol]
   Genes: CCX63715.1

18. N-Acetyl-D-glucosamine transport via PEP:Pyr PTS
   N-Acetyl-D-glucosamine [extracellular space] + Phosphoenolpyruvate [cytosol] <=> Pyruvate [cytosol] + N-Acetyl-D-glucosamine 6-phosphate [cytosol]
   Genes: CCX63715.1

19. arbutin transport via PEP:Pyr PTS
   Ursin [extracellular space] + Phosphoenolpyruvate [cytosol] <=> Arbutin-6P [cytosol] + Pyruvate [cytosol]
   Genes: CCX63715.1

20. D-sorbitol transport via PEP:Pyr PTS (periplasm)
   Sorbitol [extracellular space] + Phosphoenolpyruvate [cytosol] <=> Sorbitol 6-phosphate [cytosol] + Pyruvate [cytosol]
   Genes: CCX63715.1

21. D-mannose transport via PEP:Pyr PTS
   D-Mannose [extracellular space] + Phosphoenolpyruvate [cytosol] <=> D-mannose-6-phosphate [cytosol] + Pyruvate [cytosol]
   Genes: CCX63715.1

22. D-glucose transport via PEP:Pyr PTS
   D-Glucose [extracellular space] + Phosphoenolpyruvate [cytosol] <=> Pyruvate [cytosol] + D-glucose-6-phosphate [cytosol]
   Genes: CCX63715.1 or CCX63716.1 or CCX65344.1 or CCX65473.1 or CCX63712.1

23. trehalose transport via PEP:Pyr PTS
   TRHL [extracellular space] + Phosphoenolpyruvate [cytosol] <=> Trehalose 6-phosphate [cytosol] + Pyruvate [cytosol]
   Genes: CCX63715.1

24. Na+/Proline-L symporter
   L-Proline [extracellular space] + Na+ [extracellular space] <=> L-Proline [cytosol] + Na+ [cytosol]
   Genes: CCX64085.1

25. Cadmium-translocating P-type ATPase, EC 3.6.3.3, 3.6.3.46, 3.A.3.-.-
   Cd2+ [cytosol] + H2O [cytosol] + ATP [cytosol] => Cd2+ [extracellular space] + ADP [cytosol] + Phosphate [cytosol] + H+ [cytosol]
   Genes: CCX66843.1 or CCX64481.1

26. ATP phosphohydrolase (glycerol-3-phosphate-importing), EC 3.6.3.20, 7.6.2.j
   Glycerol-3-phosphate [extracellular space] + H2O [cytosol] + ATP [cytosol] => ADP [cytosol] + Phosphate [cytosol] + H+ [cytosol] + Glycerol-3-phosphate [cytosol]
   Genes: CCX64404.1 or CCX64399.1

27. glycerol-3-phosphate transport in via proton symport
   H+ [extracellular space] + Glycerol-3-phosphate [extracellular space] <=> H+ [cytosol] + Glycerol-3-phosphate [cytosol]
   Genes: CCX66513.1

28. chromate transport out via proton antiport, EC 2.A.51.-.-
   chromate [cytosol] + H+ [extracellular space] <=> chromate [extracellular space] + H+ [cytosol]
   Genes: CCX65526.1 or CCX65527.1

29. oligopeptide-transporting ATPase, EC 3.6.3.23, 3.A.1.5.-
   Cys-Gly [extracellular space] + H2O [cytosol] + ATP [cytosol] => Cys-Gly [cytosol] + ADP [cytosol] + Phosphate [cytosol] + H+ [cytosol]
   Genes: CCX64798.1 or CCX64802.1 or CCX66891.1 or CCX66893.1 or CCX64797.1

30. Ammonia transport via diffusion
   NH3 [extracellular space] <=> NH3 [cytosol]
   Genes: CCX65091.1

31. nickel transport via ABC system, EC 3.6.3.24, 7.2.2.i
   Ni2+ [extracellular space] + H2O [cytosol] + ATP [cytosol] => Ni2+ [cytosol] + ADP [cytosol] + Phosphate [cytosol] + H+ [cytosol]
   Genes: CCX64799.1

32. hexanesulfonate transport via ABC system
   hexanesulfonate [extracellular space] + H2O [cytosol] + ATP [cytosol] => hexanesulfonate [cytosol] + ADP [cytosol] + Phosphate [cytosol] + H+ [cytosol]
   Genes: CCX67263.1

33. potassium irreversible transport via proton symporter, EC 2.A.37.-.-
   K+ [extracellular space] + H+ [extracellular space] <=> K+ [cytosol] + H+ [cytosol]
   Genes: CCX65403.1 or CCX65402.1

34. oligopeptide-transporting ATPase, EC 3.6.3.23, 3.A.1.5.-
   Gly-Met [extracellular space] + H2O [cytosol] + ATP [cytosol] => Gly-Met [cytosol] + ADP [cytosol] + Phosphate [cytosol] + H+ [cytosol]
   Genes: CCX64802.1

35. phosphate-transporting ATPase, EC 3.6.3.27, 3.A.1.7.-, 7.3.2.1
   Phosphate [extracellular space] + H2O [cytosol] + ATP [cytosol] => ADP [cytosol] + 2 Phosphate [cytosol] + H+ [cytosol]
   Genes: CCX64264.1 or CCX64262.1 or CCX64267.1 or CCX66035.1 or CCX67259.1 or CCX65636.1 or CCX66428.1 or CCX64266.1

36. nonpolar-amino-acid-transporting ATPase, EC 3.6.3.22
   L-Methionine [extracellular space] + H2O [cytosol] + ATP [cytosol] => L-Methionine [cytosol] + ADP [cytosol] + Phosphate [cytosol] + H+ [cytosol]
   Genes: CCX64879.1 or (CCX64880.1 and CCX64881.1)

37. oligopeptide-transporting ATPase, EC 3.6.3.23, 3.A.1.5.-
   ala-L-asp-L [extracellular space] + H2O [cytosol] + ATP [cytosol] => ala-L-asp-L [cytosol] + ADP [cytosol] + Phosphate [cytosol] + H+ [cytosol]
   Genes: CCX64802.1

38. melibiose transport in via symport
   Melibiose [extracellular space] + H+ [extracellular space] <=> Melibiose [cytosol] + H+ [cytosol]
   Genes: CCX64226.1

39. ethanesulfonate transport via ABC system
   ethanesulfonate [extracellular space] + H2O [cytosol] + ATP [cytosol] => ethanesulfonate [cytosol] + ADP [cytosol] + Phosphate [cytosol] + H+ [cytosol]
   Genes: CCX67263.1

40. ATP phosphohydrolase (taurine-importing), EC 3.6.3.36, 3.A.1.17.-
   Taurine [extracellular space] + H2O [cytosol] + ATP [cytosol] => Taurine [cytosol] + ADP [cytosol] + Phosphate [cytosol] + H+ [cytosol]
   Genes: CCX67263.1

41. Gly-Phe ABC transporters, EC 3.A.1.5.-
   Gly-Phe [extracellular space] + H2O [cytosol] + ATP [cytosol] => ADP [cytosol] + Phosphate [cytosol] + H+ [cytosol] + Gly-Phe [cytosol]
   Genes: CCX64802.1

42. spermidine transport via ABC system, EC 3.6.3.31
   Spermidine [extracellular space] + H2O [cytosol] + ATP [cytosol] => Spermidine [cytosol] + ADP [cytosol] + Phosphate [cytosol] + H+ [cytosol]
   Genes: CCX67333.1 or CCX67340.1 or CCX67330.1 or CCX67335.1

43. D-methionine transport via ABC system, EC 7.4.2.j
   D-Methionine [extracellular space] + H2O [cytosol] + ATP [cytosol] => D-Methionine [cytosol] + ADP [cytosol] + Phosphate [cytosol] + H+ [cytosol]
   Genes: CCX64880.1 and CCX64881.1

44. L-alanine transport in via proton symport
   L-Alanine [extracellular space] + H+ [extracellular space] <=> L-Alanine [cytosol] + H+ [cytosol]
   Genes: CCX66456.1 or CCX66454.1

45. Alanine-Sodium symporter
   L-Alanine [extracellular space] + Na+ [extracellular space] <=> L-Alanine [cytosol] + Na+ [cytosol]
   Genes: CCX66456.1 or CCX66454.1

46. Gly-Cys ABC transporters, EC 3.A.1.5.-
   Gly-Cys [extracellular space] + H2O [cytosol] + ATP [cytosol] => ADP [cytosol] + Phosphate [cytosol] + H+ [cytosol] + Gly-Cys [cytosol]
   Genes: CCX64178.1 or CCX66890.1 or CCX66663.1 or CCX66664.1 or CCX64177.1 or CCX64802.1

47. putrescine transport via ABC system, EC 3.6.3.31
   Putrescine [extracellular space] + H2O [cytosol] + ATP [cytosol] => ADP [cytosol] + Phosphate [cytosol] + H+ [cytosol] + Putrescine [cytosol]
   Genes: CCX67333.1 or CCX67340.1 or CCX67330.1 or CCX67335.1

48. oligopeptide-transporting ATPase, EC 3.6.3.23, 3.A.1.5.-
   Gly-Gln [extracellular space] + H2O [cytosol] + ATP [cytosol] => ADP [cytosol] + Phosphate [cytosol] + H+ [cytosol] + Gly-Gln [cytosol]
   Genes: CCX64802.1

49. L-arabinose transport via ABC system
   L-Arabinose [extracellular space] + H2O [cytosol] + ATP [cytosol] => ADP [cytosol] + Phosphate [cytosol] + H+ [cytosol] + L-Arabinose [cytosol]
   Genes: CCX64740.1

50. ATP phosphohydrolase (disaccharide-importing), EC 3.6.3.18
   Amylotriose [extracellular space] + H2O [cytosol] + ATP [cytosol] => Amylotriose [cytosol] + ADP [cytosol] + Phosphate [cytosol] + H+ [cytosol]
   Genes: CCX64410.1

51. D-alanine transport via proton symport, EC 2.A.3.1.-
   D-Alanine [extracellular space] + H+ [extracellular space] <=> H+ [cytosol] + D-Alanine [cytosol]
   Genes: CCX66456.1 or CCX66454.1

52. glycine transport in via sodium symport (periplasm)
   Glycine [extracellular space] + Na+ [extracellular space] <=> Glycine [cytosol] + Na+ [cytosol]
   Genes: CCX65246.1

53. iron (II) transport via diffusion (extracellular to periplasm)
   Fe2+ [cytosol] <=> Fe2+ [extracellular space]
   Genes: CCX64325.1 or CCX64596.1

54. Maltose-ABC transport, EC 3.6.3.18, 3.6.3.19, 3.A.1.1.-
   H2O [cytosol] + ATP [cytosol] + Maltose [extracellular space] => ADP [cytosol] + Phosphate [cytosol] + H+ [cytosol] + Maltose [cytosol]
   Genes: CCX66202.1 or CCX64023.1 or CCX63511.1 or CCX64401.1 or CCX67059.1 or CCX65417.1 or CCX66921.1 or CCX67272.1 or CCX66853.1 or CCX66499.1 or CCX67231.1 or CCX64410.1 or CCX64740.1 or CCX66923.1 or CCX67273.1 or CCX64939.1 or CCX65416.1 or CCX66203.1 or CCX66497.1 or CCX67058.1 or CCX63512.1

55. Isethionate transport via ABC system
   Isethionate [extracellular space] + H2O [cytosol] + ATP [cytosol] => Isethionate [cytosol] + ADP [cytosol] + Phosphate [cytosol] + H+ [cytosol]
   Genes: CCX67263.1

56. butanesulfonate transport via ABC system
   butanesulfonate [extracellular space] + H2O [cytosol] + ATP [cytosol] => butanesulfonate [cytosol] + ADP [cytosol] + Phosphate [cytosol] + H+ [cytosol]
   Genes: CCX67263.1

57. Gly-Try ABC transporters, EC 3.A.1.5.-
   Gly-Tyr [extracellular space] + H2O [cytosol] + ATP [cytosol] => ADP [cytosol] + Phosphate [cytosol] + H+ [cytosol] + Gly-Tyr [cytosol]
   Genes: CCX64802.1

58. Proton sodium antiport
   H+ [cytosol] + Na+ [extracellular space] <=> H+ [extracellular space] + Na+ [cytosol]
   Genes: (CCX63418.1 and CCX64421.1) or CCX64421.1

59. Nitrate reductase (Ubiquinol-8) (periplasm), EC 1.7.99.4
   Nitrate [cytosol] + 2 H+ [cytosol] + Ubiquinol-8 [cytosol] => Nitrite [cytosol] + H2O [cytosol] + 2 H+ [extracellular space] + Ubiquinone-8 [cytosol]
   Genes: CCX66757.1 or CCX64008.1

60. Nitrate reductase cytochrome-c type (2 protons translocated)
   Cytochrome-C-red [cytosol] + 3 H+ [extracellular space] + Nitrate [cytosol] <=> Cytochrome-C-ox [cytosol] + H2O [cytosol] + Nitrite [cytosol]
   Genes: CCX66757.1 or CCX64008.1

61. L-methionine S-oxide transport via ABC system
   L-Methionine S-oxide [extracellular space] + H2O [cytosol] + ATP [cytosol] => L-Methionine S-oxide [cytosol] + ADP [cytosol] + Phosphate [cytosol] + H+ [cytosol]
   Genes: CCX64880.1 and CCX64881.1

62. Mercury (Hg+2) ABC transporter (periplasm)
   Hg2+ [cytosol] + H2O [cytosol] + ATP [cytosol] => Hg2+ [extracellular space] + ADP [cytosol] + Phosphate [cytosol] + H+ [cytosol]
   Genes: CCX66843.1 or CCX64481.1

63. oligopeptide-transporting ATPase, EC 3.6.3.23, 3.A.1.5.-
   Ala-Leu [extracellular space] + H2O [cytosol] + ATP [cytosol] => ADP [cytosol] + Phosphate [cytosol] + H+ [cytosol] + Ala-Leu [cytosol]
   Genes: CCX64802.1

64. cysteate transport via ABC system
   L-Cysteate [extracellular space] + H2O [cytosol] + ATP [cytosol] => L-Cysteate [cytosol] + ADP [cytosol] + Phosphate [cytosol] + H+ [cytosol]
   Genes: CCX67263.1

65. oligopeptide-transporting ATPase, EC 3.6.3.23
   gly-asp-L [extracellular space] + H2O [cytosol] + ATP [cytosol] => ADP [cytosol] + Phosphate [cytosol] + H+ [cytosol] + gly-asp-L [cytosol]
   Genes: CCX64802.1

66. phosphate transport in/out via three Na+ symporter, EC 2.A.58.-.-
   Phosphate [extracellular space] + 3 Na+ [extracellular space] <=> Phosphate [cytosol] + 3 Na+ [cytosol]
   Genes: CCX64272.1 or CCX63632.1

67. MOPS transport via ABC system
   MOPS [extracellular space] + H2O [cytosol] + ATP [cytosol] => MOPS [cytosol] + ADP [cytosol] + Phosphate [cytosol] + H+ [cytosol]
   Genes: CCX67263.1

68. sulfoacetate transport via ABC system
   Sulfoacetate [extracellular space] + H2O [cytosol] + ATP [cytosol] => Sulfoacetate [cytosol] + ADP [cytosol] + Phosphate [cytosol] + H+ [cytosol]
   Genes: CCX67263.1

69. Dipeptide transport via ABC system (gly-pro-L), EC 3.A.1.5.-
   gly-pro-L [extracellular space] + H2O [cytosol] + ATP [cytosol] => ADP [cytosol] + Phosphate [cytosol] + H+ [cytosol] + gly-pro-L [cytosol]
   Genes: CCX64802.1

70. maltohexaose transport via ABC system (periplasm)
   Maltohexaose [extracellular space] + H2O [cytosol] + ATP [cytosol] => ADP [cytosol] + Phosphate [cytosol] + H+ [cytosol] + Maltohexaose [cytosol]
   Genes: CCX64410.1

71. Gly-Leu ABC transporters, EC 3.A.1.5.-
   Gly-Leu [extracellular space] + H2O [cytosol] + ATP [cytosol] => ADP [cytosol] + Phosphate [cytosol] + H+ [cytosol] + Gly-Leu [cytosol]
   Genes: CCX64802.1

72. Biotin ABC transporter
   BIOT [extracellular space] + H2O [cytosol] + ATP [cytosol] => ADP [cytosol] + Phosphate [cytosol] + H+ [cytosol] + BIOT [cytosol]
   Genes: CCX65558.1 or CCX64848.1

73. potassium transport out via proton antiport, EC 2.A.37.-.-
   H+ [extracellular space] + K+ [cytosol] <=> H+ [cytosol] + K+ [extracellular space]
   Genes: CCX66873.1

74. Dipeptide transport via ABC system (gly-glu)
   gly-glu-L [extracellular space] + H2O [cytosol] + ATP [cytosol] => ADP [cytosol] + Phosphate [cytosol] + H+ [cytosol] + gly-glu-L [cytosol]
   Genes: CCX64802.1

75. methanesulfonate transport via ABC system
   methanesulfonate [extracellular space] + H2O [cytosol] + ATP [cytosol] => methanesulfonate [cytosol] + ADP [cytosol] + Phosphate [cytosol] + H+ [cytosol]
   Genes: CCX67263.1

76. oligopeptide-transporting ATPase, EC 3.6.3.23, 3.A.1.5.-
   Ala-Gln [extracellular space] + H2O [cytosol] + ATP [cytosol] => ADP [cytosol] + Phosphate [cytosol] + H+ [cytosol] + Ala-Gln [cytosol]
   Genes: CCX64802.1

77. Uracil permease, EC 2.A.40.-.-
   Uracil [extracellular space] + H+ [extracellular space] <=> H+ [cytosol] + Uracil [cytosol]
   Genes: CCX63586.1

78. Dipeptide transport via ABC system (met-ala), EC 3.A.1.5.-
   met-L-ala-L [extracellular space] + H2O [cytosol] + ATP [cytosol] => ADP [cytosol] + Phosphate [cytosol] + H+ [cytosol] + met-L-ala-L [cytosol]
   Genes: CCX64802.1

79. Dipeptide transport via ABC system (gly-asn), EC 3.A.1.5.-
   gly-asn-L [extracellular space] + H2O [cytosol] + ATP [cytosol] => gly-asn-L [cytosol] + ADP [cytosol] + Phosphate [cytosol] + H+ [cytosol]
   Genes: CCX64802.1

80. oligopeptide-transporting ATPase, EC 3.6.3.23, 3.A.1.5.-
   Ala-His [extracellular space] + H2O [cytosol] + ATP [cytosol] => ADP [cytosol] + Phosphate [cytosol] + H+ [cytosol] + Ala-His [cytosol]
   Genes: CCX64802.1

81. D-Glucose-ABC transport, EC 7.5.2.-
   H2O [cytosol] + ATP [cytosol] + D-Glucose [extracellular space] => ADP [cytosol] + Phosphate [cytosol] + D-Glucose [cytosol] + H+ [cytosol]
   Genes: CCX64740.1

82. D-alanyl-D-alanine (DalaDala) transport via ABC system (periplasm), EC 3.6.3.23
   Ala-Ala [extracellular space] + H2O [cytosol] + ATP [cytosol] => ADP [cytosol] + Phosphate [cytosol] + H+ [cytosol] + Ala-Ala [cytosol]
   Genes: CCX64798.1 or CCX66891.1 or CCX66893.1 or CCX64797.1

83. H2Ot5
   H2O [cytosol] => H2O [extracellular space]

84. Mg2+-importing ATPase, EC 3.6.3.2, 7.2.2.m
   Mg [extracellular space] + H2O [cytosol] + ATP [cytosol] => Mg [cytosol] + ADP [cytosol] + Phosphate [cytosol] + H+ [cytosol]

85. ATP phosphohydrolase (ferric-ion-transporting), EC 3.6.3.30, 7.2.2.e
   fe3 [extracellular space] + H2O [cytosol] + ATP [cytosol] => fe3 [cytosol] + ADP [cytosol] + Phosphate [cytosol] + H+ [cytosol]

86. CO2 transporter via diffusion
   CO2 [extracellular space] <=> CO2 [cytosol]

87. ADNt2r
   H+ [extracellular space] + Adenosine [extracellular space] => H+ [cytosol] + Adenosine [cytosol]

88. INSt2r
   H+ [extracellular space] + Inosine [extracellular space] => H+ [cytosol] + Inosine [cytosol]

89. calcium transport in/out via proton antiporter, EC 2.A.19.-.-
   Ca2+ [extracellular space] + H+ [cytosol] => Ca2+ [cytosol] + H+ [extracellular space]

90. NMN permease (periplasm)
   Nicotinamide ribonucleotide [extracellular space] => Nicotinamide ribonucleotide [cytosol]

91. Transport of 7,8-diaminononanoate, extracellular
   7-8-Diaminononanoate [cytosol] + H+ [cytosol] => H+ [extracellular space] + 7-8-Diaminononanoate [extracellular space]

92. Transport of deoxyadenosine, extracellular
   H+ [extracellular space] + Deoxyadenosine [extracellular space] => H+ [cytosol] + Deoxyadenosine [cytosol]

93. Dephospho-CoA transporter
   2 H+ [extracellular space] + Dephospho-CoA [extracellular space] => 2 H+ [cytosol] + Dephospho-CoA [cytosol]

94. riboflavin transport in via proton symport
   H+ [extracellular space] + Riboflavin [extracellular space] => H+ [cytosol] + Riboflavin [cytosol]

95. Heme transport via ABC system
   H2O [cytosol] + ATP [cytosol] + Heme [extracellular space] => ADP [cytosol] + Phosphate [cytosol] + Heme [cytosol] + H+ [cytosol]

96. Thiamine transporter
   H+ [extracellular space] + Thiamin [extracellular space] => H+ [cytosol] + Thiamin [cytosol]

97. ZN2t4
   Zn2+ [extracellular space] + H+ [cytosol] + K+ [cytosol] => Zn2+ [cytosol] + H+ [extracellular space] + K+ [extracellular space]

98. NADP transporter
   NADP [extracellular space] => NADP [cytosol]

99. manganese transport in via proton symport, EC 2.A.55.-.-
   Mn2+ [extracellular space] + H+ [extracellular space] => Mn2+ [cytosol] + H+ [cytosol]

100. cobalt (Co+2) transport via diffusion (extracellular to periplasm)
   Co2+ [extracellular space] => Co2+ [cytosol]

101. Guanosine ion-coupled transport
   H+ [extracellular space] + Guanosine [extracellular space] => H+ [cytosol] + Guanosine [cytosol]

102. Transport of 8-amino-7-oxononanoate, extracellular
   H+ [extracellular space] + 8-Amino-7-oxononanoate [extracellular space] => H+ [cytosol] + 8-Amino-7-oxononanoate [cytosol]

103. folate transport via proton simport
   H+ [extracellular space] + Folate [extracellular space] => H+ [cytosol] + Folate [cytosol]

104. 1,2 diacylglycerol transport via flipping (periplasm to cytoplasm, n-C18:0)
   1,2-Diacyl-sn-glycerol dioctadecanoyl [extracellular space] => 1,2-Diacyl-sn-glycerol dioctadecanoyl [cytosol]

105. Reduced glutathione via ABC system (periplasm), EC 7.4.2.i
   H2O [cytosol] + ATP [cytosol] + GSH [extracellular space] => ADP [cytosol] + Phosphate [cytosol] + GSH [cytosol] + H+ [cytosol]

106. Chloride/proton antiport
   H+ [cytosol] + 2 Cl- [extracellular space] => H+ [extracellular space] + 2 Cl- [cytosol]

107. magnesium (Mg+2) transport in/out via proton antiport (periplasm)
   2 H+ [cytosol] + Mg [extracellular space] => 2 H+ [extracellular space] + Mg [cytosol]

108. TRANS-RXNBWI-115525
   H+ [cytosol] + fe3 [extracellular space] => H+ [extracellular space] + fe3 [cytosol]

109. Copper transport via ABC system
   Cu2+ [extracellular space] + H2O [cytosol] + ATP [cytosol] => Cu2+ [cytosol] + ADP [cytosol] + Phosphate [cytosol] + H+ [cytosol]
   Genes: CCX66843.1 or CCX64481.1

110. Copper-transporting ATPase, EC 3.6.3.-, 3.6.3.4, 3.A.3.-.-
   H2O [cytosol] + ATP [cytosol] + Cu2+ [cytosol] => ADP [cytosol] + Phosphate [cytosol] + Cu2+ [extracellular space] + H+ [cytosol]
   Genes: CCX66843.1 or CCX64481.1

111. cytochrome-aa oxidase (2 protons translocated)
   cytochrome-aa-red [cytosol] + 0.5 O2 [cytosol] + 4 H+ [cytosol] => cytochrome-aa-ox [cytosol] + H2O [cytosol] + 2 H+ [extracellular space]

112. cytochrome-aa reductase (menaquinol: 2 protons)
   Menaquinol 8 [cytosol] + cytochrome-aa-ox [cytosol] => 2 H+ [extracellular space] + Menaquinone 8 [cytosol] + cytochrome-aa-red [cytosol]

Genes: CCX65420.1, CCX66441.1, CCX66445.1, CCX66449.1, CCX66438.1, CCX64880.1, CCX64881.1, CCX66843.1, CCX64481.1, CCX64948.1, CCX64946.1, CCX64802.1, CCX63715.1, CCX64085.1, CCX64404.1, CCX64399.1, CCX66513.1, CCX65526.1, CCX65527.1, CCX64798.1, CCX66891.1, CCX66893.1, CCX64797.1, CCX65091.1, CCX64799.1, CCX67263.1, CCX65403.1, CCX65402.1, CCX64264.1, CCX64262.1, CCX64267.1, CCX66035.1, CCX67259.1, CCX65636.1, CCX66428.1, CCX64266.1, CCX64879.1, CCX64226.1, CCX67333.1, CCX67340.1, CCX67330.1, CCX67335.1, CCX65244.1, CCX66456.1, CCX66454.1, CCX64178.1, CCX66890.1, CCX66663.1, CCX66664.1, CCX64177.1, CCX64740.1, CCX64410.1, CCX65246.1, CCX64325.1, CCX64596.1, CCX66202.1, CCX64023.1, CCX63511.1, CCX64401.1, CCX67059.1, CCX65417.1, CCX66921.1, CCX67272.1, CCX66853.1, CCX66499.1, CCX67231.1, CCX66923.1, CCX67273.1, CCX64939.1, CCX65416.1, CCX66203.1, CCX66497.1, CCX67058.1, CCX63512.1, CCX63418.1, CCX64421.1, CCX66757.1, CCX64008.1, CCX63716.1, CCX65344.1, CCX65473.1, CCX63712.1, CCX64272.1, CCX63632.1, CCX65558.1, CCX64848.1, CCX66873.1, CCX63586.1